Two-component system - Lactobacillus amylovorus GRL1118
KEGG pathway lay02020
Organism: Lactobacillus amylovorus GRL1118 (Prokaryotes > Bacteria > Bacilli > Lactobacillus)
The steps and any description are KEGG's general ones. This genome's genes are matched to them by orthology.
Class: Environmental Information Processing > Signal transduction

[Interactions and regulation (reference wiring, genes placed by orthology)]
* LAB52_00470 [vicK] activates LAB52_00465 [vicR] by phosphorylation.
* LAB52_07695 [arlS] activates LAB52_07700 [arlR] by phosphorylation.

[Genes]
* LAB52_01765: phosphate ABC transporter phosphate-binding protein [K02040]
* LAB52_00490: heat shock related serine protease [K04771; EC 3.4.21.107]
* LAB52_00470: putative histidine kinase [K07652; EC 2.7.13.3]
* LAB52_00465: response regulator [K07668]
* dnaA (LAB52_00005): chromosomal replication initiation protein [K02313]
* LAB52_09460: D-alanine--poly(phosphoribitol) ligase subunit 1 [K03367; EC 6.1.1.13]
* LAB52_09455: membrane protein [K03739]
* LAB52_09450: D-alanine--poly(phosphoribitol) ligase subunit 2 [K14188; EC 6.1.1.13]
* LAB52_09445: extramembranal transfer protein [K03740]
* LAB52_07695: Sensor protein [K18940; EC 2.7.13.3]
* LAB52_07700: two-component system regulator [K18941]
* LAB52_07580: glutamine synthetase [K01915; EC 6.3.1.2]
* LAB52_03095: acetyl-CoA acetyltransferase [K00626; EC 2.3.1.9]
* LAB52_03555: protein-tyrosine phosphatase [K25307; EC 3.1.3.48]
* LAB52_03065: UDP-N-acetylglucosamine 2-epimerase [K01791; EC 5.1.3.14]
